# De Novo Triacylglycerol Biosynthesis TG(14:0/24:1(15Z)/18:0) (SMP0151199, PW152868)

Organism: Bos taurus
Category: Metabolite Pathway / Metabolic
Propagated by homology from SMP0016575

## Description
A triglyceride (TG, triacylglycerol, TAG, or triacylglyceride) is an ester derived from glycerol and three fatty acids. Triglycerides are the main constituents of body fat in humans and other animals, as well as vegetable fat. They are also present in the blood to enable the bidirectional transference of adipose fat and blood glucose from the liver, and are a major component of human skin oils. (Wikipedia) De novo biosynthesis of triglycerides is also known as the phosphatidic acid pathway, and it is mainly associated with the liver and adipose tissue. All membrane-localized enzymes are coloured dark green in the image. First, dihydroxyacetone phosphate (or glycerone phosphate) from glycolysis is used by the cytosolic enzyme glycerol-3-phosphate dehydrogenase [NAD(+)] to synthesize sn-glycerol 3-phosphate. Second, the mitochondrial outer membrane enzyme glycerol-3-phosphate acyltransferase esterifies an acyl-group to the sn-1 position of sn-glycerol 3-phosphate to form 1-acyl-sn-glycerol 3-phosphate (lysophosphatidic acid or LPA). The next three steps are localized to the endoplasmic reticulum membrane. The enzyme 1-acyl-sn-glycerol-3-phosphate acyltransferase converts LPA into phosphatidic acid (1,2-diacyl-sn-glycerol 3-phosphate) by esterifying an acyl-group to the sn-2 position of the glycerol backbone. Next, magnesium-dependent phosphatidate phosphatase catalyzes the conversion of phosphatidic acid into diacylglycerol. Last, the enzyme diacylglycerol O-acyltransferase synthesizes triacylglycerol from diacylglycerol and a fatty acyl-CoA.

## Reactions among these elements
1. Dihydroxyacetone phosphate + NADH => Glycerol 3-phosphate + NAD; enzyme: Glycerol-3-phosphate dehydrogenase [NAD(+)], cytoplasmic (GPD1)
2. Tetradecanoyl-CoA  + Glycerol 3-phosphate => Coenzyme A + LysoPA(14:0/0:0); enzyme: Glycerol-3-phosphate acyltransferase (GNPAT), glycerol-3-phosphate acyltransferase
3. LysoPA(14:0/0:0) + Nervonoyl-CoA => Coenzyme A + PA(14:0/24:1(15Z)); enzyme: 1-Acyl-sn-glycerol-3-phosphate acyltransferase (AGPAT1)
4. PA(14:0/24:1(15Z)) + Water => DG(14:0/24:1(15Z)/0:0) + Phosphate; enzyme: Phosphatidate phosphatase
5. DG(14:0/24:1(15Z)/0:0) + Stearoyl-CoA => TG(14:0/24:1(15Z)/18:0) + Coenzyme A; enzyme: Diacylglycerol O-acyltransferase

## Proteins
Glycerol-3-phosphate dehydrogenase [NAD(+)], cytoplasmic (GPD1, Q5EA88)

## Metabolites
Coenzyme A; DG(14:0/24:1(15Z)/0:0); Dihydroxyacetone phosphate; Glycerol 3-phosphate; Hydrogen Ion; LysoPA(14:0/0:0); NAD; NADH; Nervonoyl-CoA; PA(14:0/24:1(15Z)); Phosphate; Stearoyl-CoA; Tetradecanoyl-CoA ; TG(14:0/24:1(15Z)/18:0); Water

## References
PMID 16305752, PMID 16276094, PMID 11860120, PMID 19393038, PMID 11827942, PMID 12077321